succinate to cytochrome bd oxidase electron transfer in an organism or community that the file does not name
Subsystem of bsubtilis (hollowjellyfish0405/GEM-Analysis-gapseq-AlphaGEM-Zebrafish), a genome-scale metabolic model of an organism or community that the file does not name. It holds 8 reactions and 5 genes.

reaction | equation | compartment | EC | gene rule | PMID
cytochrome oxidase bd (ubiquinol-8: 2 protons) (periplasm) | 2 H+ [cytosol] + 0.5 O2 [cytosol] + Ubiquinol-8 [cytosol] → H2O [cytosol] + 2 H+ [extracellular space] + Ubiquinone-8 [cytosol] | several | 7.1.1.7, 1.10.3.14 | sp_C0SP90_C0SP90 and sp_P94364_P94364 and sp_P94365_P94365 | -
ubiquinol oxidase | 4 H+ [cytosol] + O2 [cytosol] + 2 Ubiquinol-8 [cytosol] → 2 H2O [cytosol] + 4 H+ [extracellular space] + 2 Ubiquinone-8 [cytosol] | several | 7.1.1.7, 1.10.3.14 | sp_C0SP90_C0SP90 and sp_P94364_P94364 and sp_P94365_P94365 | -
fumarate reductase | Fumarate + Menaquinol 8 → Succinate + Menaquinone 8 | cytosol | 1.3.5.1 | - | -
fumarate reductase complex (i.e. FRD, involved in anaerobic respiration, repressed in aerobic respiration) | Succinate + Ubiquinone-8 → Fumarate + Ubiquinol-8 | cytosol | 1.3.5.1 | sp_P08065_P08065 or sp_P08066_P08066 | -
fumarate reductase | Fumarate + 2-Demethylmenaquinol 8 → Succinate + 2-Demethylmenaquinone 8 | cytosol | 1.3.5.1 | - | -
Succinic dehydrogenase | Succinate + Ubiquinone-6 → Fumarate + Ubiquinol-6 | cytosol | 1.3.5.1 | sp_P08065_P08065 or sp_P08066_P08066 | -
succinate dehydrogenase (menaquinol 7:0 proton) | Fumarate [cytosol] + mql7 [extracellular space] ⇌ Succinate [cytosol] + Menaquinone 7 [extracellular space] | several | 1.3.5.1 | - | -
succinate dehydrogenase (methylmenaquinol 7: 0proton) | Fumarate [cytosol] + methymenaquinol 7 [extracellular space] → Succinate [cytosol] + methylmenaquinone 7 [extracellular space] | several | 1.3.5.1 | - | -